# Cardiolipin Biosynthesis CL(10:0/10:0/14:0/24:0) (SMP0175415, PW177107)

Organism: Homo sapiens
Category: Metabolic

## Summary
Cardiolipin (CL) is an important component of the inner mitochondrial membrane where it constitutes about 20% of the total lipid composition. It is essential for the optimal function of numerous enzymes that are involved in mitochondrial energy metabolism (Wikipedia). Cardiolipin biosynthesis occurs mainly in the mitochondria, but there also exists an alternative synthesis route for CDP-diacylglycerol that takes place in the endoplasmic reticulum. This second route may supplement this pathway. All membrane-localized enzymes are coloured dark green in the image. First, dihydroxyacetone phosphate (or glycerone phosphate) from glycolysis is used by the cytosolic enzyme glycerol-3-phosphate dehydrogenase [NAD(+)] to synthesize sn-glycerol 3-phosphate. Second, the mitochondrial outer membrane enzyme glycerol-3-phosphate acyltransferase esterifies an acyl-group to the sn-1 position of sn-glycerol 3-phosphate to form 1-acyl-sn-glycerol 3-phosphate (lysophosphatidic acid or LPA). Third, the enzyme 1-acyl-sn-glycerol-3-phosphate acyltransferase converts LPA into phosphatidic acid (PA or 1,2-diacyl-sn-glycerol 3-phosphate) by esterifying an acyl-group to the sn-2 position of the glycerol backbone. PA is then transferred to the inner mitochondrial membrane to continue cardiolipin synthesis. Fourth, magnesium-dependent phosphatidate cytidylyltransferase catalyzes the conversion of PA into CDP-diacylglycerol. Fifth, CDP-diacylglycerol--glycerol-3-phosphate 3-phosphatidyltransferase synthesizes phosphatidylglycerophosphate (PGP). Sixth, phosphatidylglycerophosphatase and protein-tyrosine phosphatase dephosphorylates PGP to form phosphatidylglycerol (PG). Last, cardiolipin synthase catalyzes the synthesis of cardiolipin by transferring a phosphatidyl group from a second CDP-diacylglycerol to PG. It requires a divalent metal cation cofactor.

## Proteins
Glycerol-3-phosphate dehydrogenase [NAD(+)], cytoplasmic (GPD1, P21695); 1-Acyl-sn-glycerol-3-phosphate acyltransferase epsilon (AGPAT5, Q9NUQ2); Phosphatidate cytidylyltransferase 2 (CDS2, O95674); CDP-diacylglycerol--glycerol-3-phosphate 3-phosphatidyltransferase, mitochondrial (PGS1, Q32NB8); Phosphatidylglycerophosphatase and protein-tyrosine phosphatase 1 (PTPMT1, Q8WUK0); Cardiolipin synthase (CRLS1, Q9UJA2); Glycerol-3-phosphate acyltransferase

## Genes in the diagram
GPAM

## Metabolites
CDP-DG(10:0/10:0); CDP-DG(14:0/24:0); CL(10:0/10:0/14:0/24:0); Coenzyme A; Cytidine monophosphate; Cytidine triphosphate; Decanoyl-CoA; Dihydroxyacetone phosphate; Glycerol 3-phosphate; Hydrogen Ion; LysoPA(10:0/0:0); NAD; NADH; PA(10:0/10:0); PG(16:0/16:0); PGP(10:0/10:0); Phosphate; Pyrophosphate; Water

## Reactions among these elements
1. Dihydroxyacetone phosphate + NADH => Glycerol 3-phosphate + NAD; enzyme: Glycerol-3-phosphate dehydrogenase [NAD(+)], cytoplasmic (GPD1)
2. Decanoyl-CoA + Glycerol 3-phosphate => Coenzyme A + LysoPA(10:0/0:0); enzyme: Glycerol-3-phosphate acyltransferase (GPAM), glycerol-3-phosphate acyltransferase
3. LysoPA(10:0/0:0) + Decanoyl-CoA => Coenzyme A + PA(10:0/10:0); enzyme: 1-Acyl-sn-glycerol-3-phosphate acyltransferase epsilon

## References
PMID 16678169, PMID 21173190, PMID 22409430, PMID 18238778, PMID 16460752, PMID 24549054, PMID 7772607, PMID 14702039, PMID 17974005